A KEGG organism pathway
Organism: Chlamydia trachomatis RC-F/69 (Prokaryotes > Bacteria > Chlamydiota > Chlamydia)
Derived from the reference map by orthology, which does not show that the pathway is active here.

Reactions:
- [Dihydrolipoyllysine-residue succinyltransferase] S-glutaryldihydrolipoyllysine => Glutaryl-CoA. Glutaryl-CoA + Enzyme N6-(dihydrolipoyl)lysine <=> CoA + [Dihydrolipoyllysine-residue succinyltransferase] S-glutaryldihydrolipoyllysine (R02571, EC 2.3.1.61). Catalysed by 2-oxoglutarate dehydrogenase E2 component (dihydrolipoamide succinyltransferase): CTRC69_02105, CTRC69_00295.
- Enzyme N6-(dihydrolipoyl)lysine => Enzyme N6-(lipoyl)lysine. Enzyme N6-(dihydrolipoyl)lysine + NAD+ <=> Enzyme N6-(lipoyl)lysine + NADH + H+ (R07618, EC 1.8.1.4). Catalysed by dihydrolipoyl dehydrogenase: CTRC69_02955.

This pathway is Lysine degradation - Chlamydia trachomatis RC-F/69.
KEGG pathway ctcf00310
Class: Metabolism > Amino acid metabolism
